One subsystem of AGORA2 Klebsiella pneumoniae 342, a genome-scale metabolic model of Klebsiella pneumoniae 342, version 2.01: 20 reactions and 33 genes.
Reactions are grouped by the subsystem they have in other AGORA2 strains.

- Acetyl-CoA + Butanoyl-CoA <=> 3-Oxohexanoyl-CoA + CoA in the cytoplasm. acetyl-CoA C-acyltransferase (butanoyl-CoA) (r) (EC 2.3.1.16), encoded by KPK_RS08865 or KPK_RS06850 or KPK_RS25310 or KPK_RS14165 or WP_008807927.1 or KPK_RS10890 or KPK_RS04090 or WP_012541916.1 or WP_008803904.1 or WP_012541928.1 or KPK_RS06850 or KPK_RS08865 or WP_012541465.1 or KPK_RS25310 or WP_008806357.1 or KPK_RS14260 or KPK_RS14165 or WP_008805052.1 or KPK_RS10890 or KPK_RS04090. MetaNetX MNXR343.
- Acetyl-CoA + Hexanoyl-CoA (n-C6:0CoA) <=> 3-Oxooctanoyl-CoA + CoA in the cytoplasm. acetyl-CoA C-acyltransferase (hexanoyl-CoA) (r) (EC 2.3.1.16), encoded by WP_008803904.1 or WP_012541916.1 or KPK_RS04090 or KPK_RS10890 or WP_008807927.1 or KPK_RS14165 or KPK_RS25310 or KPK_RS06850 or KPK_RS08865. MetaNetX MNXR344.
- Acetyl-CoA + Octanoyl-CoA (n-C8:0CoA) <=> 3-Oxodecanoyl-CoA + CoA in the cytoplasm. acetyl-CoA C-acyltransferase (octanoyl-CoA) (r) (EC 2.3.1.16), encoded by KPK_RS25310 or KPK_RS06850 or KPK_RS08865 or WP_008803904.1 or WP_012541916.1 or KPK_RS04090 or KPK_RS10890 or WP_008807927.1 or KPK_RS14165. MetaNetX MNXR345.
- Acetyl-CoA + Decanoyl-CoA (n-C10:0CoA) <=> 3-Oxododecanoyl-CoA + CoA in the cytoplasm. acetyl-CoA C-acyltransferase (decanoyl-CoA) (r) (EC 2.3.1.16), encoded by WP_012541916.1 or KPK_RS04090 or WP_008803904.1 or KPK_RS14165 or WP_008807927.1 or KPK_RS10890 or KPK_RS25310 or KPK_RS08865 or KPK_RS06850. MetaNetX MNXR346.
- Acetyl-CoA + Dodecanoyl-CoA (n-C12:0CoA) <=> 3-Oxotetradecanoyl-CoA + CoA in the cytoplasm. acetyl-CoA C-acyltransferase (dodecanoyl-CoA) (r) (EC 2.3.1.16), encoded by KPK_RS06850 or KPK_RS08865 or KPK_RS25310 or KPK_RS10890 or WP_008807927.1 or KPK_RS14165 or WP_008803904.1 or WP_012541916.1 or KPK_RS04090. MetaNetX MNXR347.
- Acetyl-CoA + Tetradecanoyl-CoA (n-C14:0CoA) <=> 3-oxopalmitoyl-CoA(4-) + CoA in the cytoplasm. acetyl-CoA C-acyltransferase (tetradecanoyl-CoA) (r) (EC 2.3.1.16), encoded by KPK_RS25310 or KPK_RS08865 or KPK_RS06850 or WP_012541916.1 or KPK_RS04090 or WP_008803904.1 or WP_008807927.1 or KPK_RS14165 or KPK_RS10890. MetaNetX MNXR348.
- H2O + O-Acylcarnitine <=> R total + L-Carnitine + H+ in the cytoplasm. O-Acylcarnitine acylhydrolase, encoded by WP_012542415.1 or KPK_RS17995 or WP_012543086.1.
- cis,cis-11,14-eicosadienoyl-CoA + H2O => CoA + Cis,Cis-11,14-Eicosadienoic Acid + H+ in the cytoplasm. Acylcoa Hydrolase, Cis, Cis-11, 14-Eicosadienoyl Coenzyme A, encoded by WP_008804024.1 or KPK_RS07585.
- (13Z,16Z)-Docosadi-13,16-enoyl-CoA + H2O <=> CoA + 13,16-Docosadienoic acid + 2 H+ in the cytoplasm. (13Z,16Z)-Docosadi-13,16-enoyl-CoA hydrolase, encoded by KPK_RS07585 or WP_008804024.1.
- H2O + Octanoyl-ACP (n-C8:0ACP) => acyl carrier protein + H+ + octanoate (n-C8:0) in the cytoplasm. fatty-acyl-ACP hydrolase (EC 3.1.2.21), encoded by WP_008804024.1 or KPK_RS07585. MetaNetX MNXR82687.
- acyl carrier protein + Acetyl-CoA <=> Acetyl-ACP + CoA in the cytoplasm. Acetyl Coenzyme A Acp Transacylase (EC 2.3.1.38), encoded by (KPK_RS16400 or KPK_RS12375) and KPK_RS16420. MetaNetX MNXR35617.
- Decanoyl-ACP (n-C10:0ACP) + H2O <=> acyl carrier protein + caprate + H+ in the cytoplasm. fatty-acyl-ACP hydrolase, encoded by WP_008804024.1 or KPK_RS07585.
- acyl carrier protein + Malonyl-CoA <=> CoA + Malonyl-[acyl-carrier protein] in the cytoplasm. Malonyl Coenzyme A-Acp Transacylase (EC 2.3.1.85), encoded by KPK_RS16415 or WP_012542242.1. MetaNetX MNXR35619.
- (S)-3-Hydroxyacyl-CoA + NAD+ <=> 3-Oxoacyl-CoA + H+ + NADH in the cytoplasm. (3S)-3-Hydroxyacyl-CoA:NAD+ oxidoreductase, encoded by KPK_RS06855 or KPK_RS25305 or WP_012541930.1 or KPK_RS10885.
- 3-Hydroxybutanoyl-CoA + NADP+ <=> Acetoacetyl-CoA + 2 H+ + NADPH in the cytoplasm. (S)-3-Hydroxybutanoyl-CoA:NADP+ oxidoreductase, encoded by WP_012541464.1 or KPK_RS10885.
- clupanodonyl CoA + H2O => clupanodonic acid + CoA + H+ in the cytoplasm. Palmitoyl Coenzyme A Hydrolase (EC 3.1.2.2), encoded by WP_008804024.1 or KPK_RS07585.
- 11Z,14Z,17Z-Eicosatrienoyl Coenzyme A + H2O => 11,14,17-Eicosatrienoic acid + CoA + H+ in the cytoplasm. Palmitoyl Coenzyme A Hydrolase (EC 3.1.2.2), encoded by WP_008804024.1 or KPK_RS07585.
- adrenyl coenzyme A + H2O => adrenic acid + CoA + H+ in the cytoplasm. Palmitoyl Coenzyme A Hydrolase (EC 3.1.2.2), encoded by KPK_RS07585 or WP_008804024.1.
- O2 + Palmitoyl-CoA (n-C16:0CoA) + All-trans-Retinol => Retinyl Palmitate + CoA + H2O in the cytoplasm. Palmitoyl-CoA:retinol O-acyltransferase, encoded by KPK_RS07055 or WP_008803939.1 or WP_012540923.1.
- H2O + leukotriene C4(2-) <=> L-glutamate + Leukotriene D4 in the cytoplasm. (5-Glutamyl)-Peptide:Amino-Acid 5-Glutamyltransferase Arachidonic Acid Metabolism (EC 3.4.19.14), encoded by WP_008805796.1. MetaNetX MNXR100134.

Genes: KPK_RS08865, KPK_RS06850, KPK_RS25310, KPK_RS14165, WP_008807927.1, KPK_RS10890, KPK_RS04090, WP_012541916.1, WP_008803904.1, WP_012541928.1, WP_012541465.1, WP_008806357.1, KPK_RS14260, WP_008805052.1, WP_012542415.1, KPK_RS17995, WP_012543086.1, KPK_RS16400, KPK_RS12375, KPK_RS16420, WP_008804024.1, KPK_RS07585, KPK_RS06855, KPK_RS25305, WP_012541930.1, KPK_RS10885, WP_012541464.1, KPK_RS16415, WP_012542242.1, KPK_RS07055, WP_008803939.1, WP_012540923.1, WP_008805796.1

Subsystem: Fatty acid oxidation